Carbon fixation pathways in prokaryotes in an organism or community that the file does not name
Subsystem of LUCA (jnsturgis/LUCA_model), a genome-scale metabolic model of an organism or community that the file does not name. It holds 4 reactions.
The model file names no subsystems; reactions are grouped by the subsystem or pathway that their identifiers have in BiGG, VMH, KEGG or MetaCyc, so a group may be only a fragment of its pathway.

- Fumarate + NADH + H+ -> Succinate + NAD+ in the compartment i. KEGG R00402, no gene assigned.
- ATP + Citrate + CoA -> ADP + Orthophosphate + (3S)-Citryl-CoA in the compartment i. KEGG R01322, no gene assigned.
- (3S)-Citryl-CoA -> Acetyl-CoA + Oxaloacetate in the compartment i. KEGG R00354, no gene assigned.
- 5-Methyltetrahydrofolate + CoA + CO -> Tetrahydrofolate + Acetyl-CoA in the compartment i. KEGG R10243, no gene assigned.